Butanoate metabolism in Brachyspira pilosicoli B2904
Subsystem of AGORA 1.03 Brachyspira pilosicoli B2904, a genome-scale metabolic model of Brachyspira pilosicoli B2904. It holds 6 reactions and 4 genes.

- crotonoyl-CoA(4-) + proton + Nicotinamide adenine dinucleotide - reduced -> Butanoyl-CoA + Nicotinamide adenine dinucleotide in the cytosol. acyl-CoA dehydrogenase (butanoyl-CoA), encoded by g.24488.CDS.2179 or g.24488.CDS.2396 or g.24488.CDS.12.
- acetate + Butanoyl-CoA -> Acetyl-CoA + butyrate in the cytosol. Butyryl-CoA:acetate CoA-transferase, no gene assigned.
- crotonoyl-CoA(4-) + Oxidized ferredoxin + 2 proton + 2 Nicotinamide adenine dinucleotide - reduced <-> Butanoyl-CoA + Reduced ferredoxin + 2 Nicotinamide adenine dinucleotide in the cytosol. Conversion of crotonoyl-CoA to butyryl-CoA by Bcd-Etf complex, no gene assigned.
- Reduced ferredoxin [cytosol] + Nicotinamide adenine dinucleotide [cytosol] <-> Oxidized ferredoxin [cytosol] + proton [extracellular space] + Nicotinamide adenine dinucleotide - reduced [cytosol]. Ferredoxin:NAD oxidoreductase, generating a proton motive force, no gene assigned.
- Acetoacetyl-CoA + proton + Nicotinamide adenine dinucleotide phosphate - reduced -> (S)-3-hydroxybutanoyl-CoA(4-) + Nicotinamide adenine dinucleotide phosphate in the cytosol. acetoacetyl-CoA reductase reversible, encoded by g.24488.CDS.2160 or g.24488.CDS.2160.
- (S)-3-hydroxybutanoyl-CoA(4-) <-> (R)-3-hydroxybutanoyl-CoA(4-) in the cytosol. (S)-3-Hydroxybutanoyl-coa[c] 3-epimerase, no gene assigned.

Genes: g.24488.CDS.2179, g.24488.CDS.2396, g.24488.CDS.12, g.24488.CDS.2160